One subsystem of KBase model GCF_000012765.1, a genome-scale metabolic model of Mycoplasma capricolum subsp. capricolum ATCC 27343: 4 reactions.
The model file names no subsystems; reactions are grouped by the subsystem or pathway that their identifiers have in BiGG, VMH, KEGG or MetaCyc, so a group may be only a fragment of its pathway.

1. N-carbamyl-L-glutamate amidohydrolase, EC 3.5.1.87
   CO2 + NH3 + L-Glutamate -> H2O + 2 H+ + N-Carbamyl-L-glutamate  (cytosol)

2. rxn03329
   H+ + N-Carbamyl-L-glutamate -> H2O + Hydantoin-propionate  (cytosol)

3. 4,5-Dihydro-4-oxo-5-imidazolepropanoate hydro-lyase, EC 4.2.1.49
   H+ + 4-Imidazolone-5-propanoate -> H2O + Urocanate  (cytosol)

4. L-histidine ammonia-lyase (urocanate-forming), EC 4.3.1.3
   NH3 + Urocanate -> L-Histidine  (cytosol)

Subsystem: Histidine metabolism